Methane metabolism - Bacillus anthracis SVA11
KEGG pathway bans00680
Organism: Bacillus anthracis SVA11 (Prokaryotes > Bacteria > Bacilli > Bacillus)
Projected from a reference pathway through KEGG orthologs, so not all of it need apply to this organism.
Class: Metabolism > Energy metabolism

Methane is metabolized principally by methanotrophs and methanogens in the global carbon cycle. Methanotrophs consume methane as the only source of carbon, while methanogens produce methane as a metabolic byproduct. Methylotrophs, which are microorganisms that can obtain energy for growth by oxidizing one-carbon compounds, such as methanol and methane, are situated between methanotrophs and methanogens. Methanogens can obtain energy for growth by converting a limited number of substrates to methane under anaerobic conditions. Three types of methanogenic pathways are known: CO2 to methane, methanol to methane, and acetate to methane. Methanogens use 2-mercaptoethanesulfonate (CoM; coenzyme M) as the terminal methyl carrier in methanogenesis and have four enzymes for CoM biosynthesis. Coenzyme B-Coenzyme M heterodisulfide reductase (Hdr), requiring for the final reaction steps of methanogenic pathway, is divided into two types: cytoplasmic HdrABC in most methanogens and membrane-bound HdrED in Methanosarcina species. In methanotrophs and methyltrophs methane is oxidized to form formaldehyde, which is at the diverging point for further oxidation to CO2 for energy source and assimilation for biosynthesis. There are three pathways that convert formaldehyde to C2 or C3 compounds: serine pathway, ribulose monophosphate pathway, and xylulose monophosphate pathway. The first two pathways are found in prokaryotes and the third is found in yeast. As a special case of methylotrophs, various amines can be used as carbon sources in trimethylamine metabolism.

## Serine biosynthesis, glycerate-3P => serine (module M00020, partly present)
1) 3-Phospho-D-glycerate => 3-Phosphonooxypyruvate. 3-Phospho-D-glycerate + NAD+ <=> 3-Phosphonooxypyruvate + NADH + H+ (R01513, EC 1.1.1.95). Catalysed by D-3-phosphoglycerate dehydrogenase / 2-oxoglutarate reductase: BAPAT_3176.
2) 3-Phosphonooxypyruvate => O-Phospho-L-serine. O-Phospho-L-serine + 2-Oxoglutarate <=> 3-Phosphonooxypyruvate + L-Glutamate (R04173, EC 2.6.1.52). Catalysed by phosphoserine aminotransferase: BAPAT_3177.
3) O-Phospho-L-serine => L-Serine. Reaction R00582. No gene is listed for this step.

## Formaldehyde assimilation, ribulose monophosphate pathway (module M00345, partly present)
1) D-Ribulose 5-phosphate + Formaldehyde => D-arabino-Hex-3-ulose 6-phosphate. Reaction R05338. No gene is listed for this step.
2) D-arabino-Hex-3-ulose 6-phosphate => D-Fructose 6-phosphate. Reaction R05339. No gene is listed for this step.
3) D-Fructose 6-phosphate => D-Fructose 1,6-bisphosphate. ATP + D-Fructose 6-phosphate <=> ADP + D-Fructose 1,6-bisphosphate (R00756, EC 2.7.1.11). Catalysed by 6-phosphofructokinase 1: BAPAT_4645.
4) D-Fructose 1,6-bisphosphate <=> D-Glyceraldehyde 3-phosphate. D-Fructose 1,6-bisphosphate <=> Glycerone phosphate + D-Glyceraldehyde 3-phosphate (R01068, EC 4.1.2.13). Catalysed by fructose-bisphosphate aldolase, class II: BAPAT_2408, BAPAT_5349.

## Further reactions
  Glycine => L-Serine. 5,10-Methylenetetrahydrofolate + Glycine + H2O <=> Tetrahydrofolate + L-Serine (R00945, EC 2.1.2.1). Catalysed by glycine hydroxymethyltransferase: BAPAT_5330.
  2-Phospho-D-glycerate <=> Phosphoenolpyruvate. 2-Phospho-D-glycerate <=> Phosphoenolpyruvate + H2O (R00658, EC 4.2.1.11). Catalysed by enolase 1/2/3: BAPAT_5143.
  Oxaloacetate => (S)-Malate. (S)-Malate + NAD+ <=> Oxaloacetate + NADH + H+ (R00342, EC 1.1.1.37). Catalysed by malate dehydrogenase: BAPAT_4638.
  Acetate <=> Acetyl phosphate. ATP + Acetate <=> ADP + Acetyl phosphate (R00315, EC 2.7.2.1). Catalysed by acetate kinase: BAPAT_4686.
  Acetyl phosphate <=> Acetyl-CoA. Acetyl-CoA + Orthophosphate <=> CoA + Acetyl phosphate (R00230, EC 2.3.1.8). Catalysed by phosphate acetyltransferase: BAPAT_5403.
  Acetate <=> Acetyl-CoA. ATP + Acetate + CoA <=> AMP + Diphosphate + Acetyl-CoA (R00235, EC 6.2.1.1). Catalysed by acetyl-CoA synthetase: BAPAT_2447, BAPAT_4694, BAPAT_4713.
  (2R)-3-Sulfolactate => 3-Sulfopyruvate. (2R)-3-Sulfolactate + NAD+ <=> 3-Sulfopyruvate + NADH + H+ (R07136, EC 1.1.1.37). Catalysed by malate dehydrogenase: BAPAT_4638.
  D-Fructose 1,6-bisphosphate => D-Fructose 6-phosphate. D-Fructose 1,6-bisphosphate + H2O <=> D-Fructose 6-phosphate + Orthophosphate (R00762, EC 3.1.3.11). Catalysed by fructose-1,6-bisphosphatase II: BAPAT_4984, BAPAT_5347.
  L-Serine => 5,10-Methylenetetrahydromethanopterin. L-Serine + 5,6,7,8-Tetrahydromethanopterin <=> 5,10-Methylenetetrahydromethanopterin + Glycine + H2O (R09099, EC 2.1.2.1). Catalysed by glycine hydroxymethyltransferase: BAPAT_5330.
  2-Phospho-D-glycerate <=> 3-Phospho-D-glycerate (R01518, EC 5.4.2.11, 5.4.2.12). Catalysed by 2,3-bisphosphoglycerate-dependent phosphoglycerate mutase: BAPAT_1663, BAPAT_1983, BAPAT_2381, BAPAT_3712, BAPAT_4992; 2,3-bisphosphoglycerate-independent phosphoglycerate mutase: BAPAT_5144.
  Formate => CO2. Formate + NAD+ <=> H+ + CO2 + NADH (R00519, EC 1.17.1.9). Catalysed by formate dehydrogenase major subunit: BAPAT_0567, BAPAT_3477.
  S-(Hydroxymethyl)glutathione => S-Formylglutathione. S-(Hydroxymethyl)glutathione + NAD+ <=> S-Formylglutathione + NADH + H+ (R06983, EC 1.1.1.284). Catalysed by S-(hydroxymethyl)glutathione dehydrogenase / alcohol dehydrogenase: BAPAT_3004.
